Path2Models BMID000000142711: Styrene degradation
Organism: Lactococcus lactis subsp. cremoris A76
2 reactions and 1 gene.
The model assigns no subsystems; reactions are grouped by the KEGG pathway of their KEGG reaction, so a group may be only a fragment of its pathway. Arrows are two-way because the pipeline did not curate directions.

reaction | equation | compartment | EC | gene rule | PMID
2-phenylacetamide amidohydrolase | H(+) + H2O + 2-phenylacetamide <-> H(+) + NH4(+) + phenylacetate | intracellular | 3.5.1.4 | llh_1055 | -
R05551 | H2O + acrylamide <-> acrylate + NH4(+) | intracellular | 3.5.1.4, 3.5.1.49 | llh_1055 | -